Reactions with no subsystem in an organism or community that the file does not name (part 1 of 2)
Subsystem of B_producta (DriesClose/Validation-PaRMMoSaHN), a genome-scale metabolic model of an organism or community that the file does not name. It holds 240 reactions and 115 genes.

- H2O [cytosol] + ATP [cytosol] + L-Glutamate [extracellular space] -> Phosphate [cytosol] + H+ [cytosol] + ADP [cytosol] + L-Glutamate [cytosol]. ATP phosphohydrolase (polar-amino-acid-importing) (EC 3.6.3.21), encoded by OCPOBL_03790.
- L-Glutamate [extracellular space] + H+ [extracellular space] <-> H+ [cytosol] + L-Glutamate [cytosol]. GLUt2, encoded by OCPOBL_21555 or OCPOBL_26925.
- L-Glutamate [extracellular space] + Na+ [extracellular space] <-> L-Glutamate [cytosol] + Na+ [cytosol]. Na+/glutamate symport, encoded by OCPOBL_21555 or OCPOBL_26925.
- 36.5027 H2O + 0.0051655 TPP + 41.3099 ATP + 0.0051655 NAD + 0.302882 L-Glutamate + 0.302882 L-Glutamine + 0.0051655 GSH + 0.0051655 NADP + 0.0434227 UTP + 0.0051655 FAD + 0.0051655 Pyridoxal phosphate + 0.131708 L-Methionine + 0.0051655 S-Adenosyl-L-methionine + 0.0051655 CoA + 0.25153 L-Serine + 0.310489 L-Alanine + 0.065235 GTP + 0.172124 L-Aspartate + 0.475006 Glycine + 0.37563 L-Lysine + 0.172124 L-Asparagine + 0.00729445 Sulfate + 0.0051655 Riboflavin + 0.224427 L-Arginine + 0.0401912 CTP + 0.063239 L-Tryptophan + 0.204457 L-Phenylalanine + 0.128855 L-Tyrosine + 0.216819 L-Threonine + 0.0660919 L-Cysteine + 0.0051655 Tetrahydrofolate + 0.0051655 10-Formyltetrahydrofolate + 0.0051655 5-Methyltetrahydrofolate + 0.403208 L-Leucine + 0.0142772 dATP + 0.0051655 Putrescine + 0.0950963 L-Histidine + 0.357086 L-Valine + 0.186864 L-Proline + 0.0277901 dGTP + 0.0051655 Spermidine + 0.0142772 TTP + 0.313818 L-Isoleucine + 0.0277901 dCTP + 0.0051655 Siroheme + 0.00729445 Fe2+ + 0.0051655 Calomide + 0.00189232 Bactoprenyl diphosphate + 0.00729445 Co2+ + 0.0051655 Heme + 0.00729445 Mn2+ + 0.00729445 Zn2+ + 0.00729445 fe3 + 0.0051655 ACP + 0.00729445 Ca2+ + 0.00729445 Cu2+ + 0.00729445 K+ + 0.00729445 Cl- + 0.00729445 Mg + 0.00868943 phosphatidylethanolamine dioctadecanoyl + 0.00189232 glycerol teichoic acid (n=45), linked, unsubstituted + 0.00189232 glycerol teichoic acid (n=45), linked, glucose substituted + 0.00189232 glycerol teichoic acid (n=45), linked, D-ala substituted + 0.00868943 Diisoheptadecanoylphosphatidylethanolamine + 0.00868943 Dianteisoheptadecanoylphosphatidylethanolamine + 0.00868943 Phosphatidylglycerol dioctadecanoyl + 0.00868943 Stearoylcardiolipin (B. subtilis) + 0.00868943 Diisoheptadecanoylphosphatidylglycerol + 0.00868943 Isoheptadecanoylcardiolipin (B. subtilis) + 0.00868943 Dianteisoheptadecanoylphosphatidylglycerol + 0.00868943 Anteisoheptadecanoylcardiolipin (B. subtilis) + 0.00189232 tcam + 0.00189232 Peptidoglycan polymer (n subunits) + 0.00189232 Stearoyllipoteichoic acid (n=24), linked, unsubstituted + 0.00189232 Isoheptadecanoyllipoteichoic acid (n=24), linked, unsubstituted + 0.00189232 Anteisoheptadecanoyllipoteichoic acid (n=24), linked, unsubstituted + 0.00189232 Stearoyllipoteichoic acid (n=24), linked, glucose substituted + 0.00189232 Isoheptadecanoyllipoteichoic acid (n=24), linked, glucose substituted + 0.00189232 Anteisoheptadecanoyllipoteichoic acid (n=24), linked, glucose substituted + 0.00189232 Stearoyllipoteichoic acid (n=24), linked, N-acetyl-D-glucosamine + 0.00189232 Isoheptadecanoyllipoteichoic acid (n=24), linked, N-acetyl-D-glucosamine + 0.00189232 Anteisoheptadecanoyllipoteichoic acid (n=24), linked, N-acetyl-D-glucosamine + 0.00189232 Stearoyllipoteichoic acid (n=24), linked, D-alanine substituted + 0.00189232 Isoheptadecanoyllipoteichoic acid (n=24), linked, D-alanine substituted + 0.00189232 Anteisoheptadecanoyllipoteichoic acid (n=24), linked, D-alanine substituted -> 0.285899 PPi + 41.2497 Phosphate + 41.257 H+ + 41.257 ADP + 0.0051655 Dimethylbenzimidazole + 0.00756929 Peptidoglycan polymer (n-1 subunits) + 0.0051655 apo-ACP + 0.0051655 Cobinamide + Biomass in the cytosol. Bacterial Gram-positive biomass reaction, no gene assigned.
- H2O [cytosol] + ATP [cytosol] + D-Glucose [extracellular space] -> Phosphate [cytosol] + H+ [cytosol] + D-Glucose [cytosol] + ADP [cytosol]. D-Glucose-ABC transport (EC 7.5.2.-), encoded by OCPOBL_00525 or OCPOBL_10250 or OCPOBL_16585 or OCPOBL_25915.
- H2O [cytosol] + ATP [cytosol] + L-Aspartate [extracellular space] -> Phosphate [cytosol] + H+ [cytosol] + ADP [cytosol] + L-Aspartate [cytosol]. ATP phosphohydrolase (polar-amino-acid-importing) (EC 3.6.3.21), encoded by OCPOBL_03790.
- L-Aspartate [extracellular space] + H+ [extracellular space] <-> H+ [cytosol] + L-Aspartate [cytosol]. Aspartate-H+ symport, encoded by OCPOBL_23975 or OCPOBL_26925.
- H2O [cytosol] + ATP [cytosol] + Sulfate [extracellular space] -> Phosphate [cytosol] + H+ [cytosol] + ADP [cytosol] + Sulfate [cytosol]. sulfate-transporting ATPase (EC 3.6.3.25), encoded by OCPOBL_04110 or OCPOBL_07145 or OCPOBL_28795.
- Sulfate [extracellular space] + 2 H+ [extracellular space] <-> 2 H+ [cytosol] + Sulfate [cytosol]. sulfate transport in via proton symport (EC 2.A.53.-.-), encoded by OCPOBL_06465 or OCPOBL_11165.
- Sulfate [extracellular space] + 2 Na+ [extracellular space] <-> Sulfate [cytosol] + 2 Na+ [cytosol]. sulfate transport via sodium symport, encoded by OCPOBL_06465 or OCPOBL_11165.
- H2O [cytosol] + ATP [cytosol] + Urea [extracellular space] -> Phosphate [cytosol] + H+ [cytosol] + ADP [cytosol] + Urea [cytosol]. Urea-ABC transport, encoded by OCPOBL_16840.
- Urea [extracellular space] <-> Urea [cytosol]. Urea transport via facilitate diffusion, no gene assigned.
- H2O [cytosol] + ATP [cytosol] + Choline [extracellular space] -> Phosphate [cytosol] + H+ [cytosol] + ADP [cytosol] + Choline [cytosol]. choline transport via ABC system, encoded by OCPOBL_03435 or OCPOBL_04725 or OCPOBL_16585 or OCPOBL_28795.
- Choline [extracellular space] + H+ [extracellular space] <-> H+ [cytosol] + Choline [cytosol]. choline transport via proton symport (periplasm), encoded by OCPOBL_28285.
- H+ [extracellular space] + Choline [periplasm] <-> H+ [cytosol] + Choline [cytosol]. transport of choline [extraorganism-cytosol](secondary symport), encoded by OCPOBL_28285.
- H2O [cytosol] + ATP [cytosol] + L-Leucine [extracellular space] -> Phosphate [cytosol] + H+ [cytosol] + ADP [cytosol] + L-Leucine [cytosol]. nonpolar-amino-acid-transporting ATPase (EC 3.6.3.22), encoded by OCPOBL_16820.
- H2O [cytosol] + ATP [cytosol] + Galactose [extracellular space] -> Phosphate [cytosol] + H+ [cytosol] + ADP [cytosol] + Galactose [cytosol]. D-galactose transport via ABC system, encoded by OCPOBL_00525 or OCPOBL_10250 or OCPOBL_16585.
- Galactose [extracellular space] + H+ [extracellular space] <-> H+ [cytosol] + Galactose [cytosol]. D-galactose transport in via proton symport, encoded by OCPOBL_19810.
- H2O [cytosol] + ATP [cytosol] + Putrescine [extracellular space] -> Phosphate [cytosol] + H+ [cytosol] + ADP [cytosol] + Putrescine [cytosol]. putrescine transport via ABC system (EC 3.6.3.31), encoded by OCPOBL_04110 or OCPOBL_28795.
- H2O [cytosol] + ATP [cytosol] + L-Proline [extracellular space] -> Phosphate [cytosol] + H+ [cytosol] + ADP [cytosol] + L-Proline [cytosol]. nonpolar-amino-acid-transporting ATPase (EC 3.6.3.22), encoded by OCPOBL_03790 or OCPOBL_04110 or OCPOBL_04725 or OCPOBL_28195 or OCPOBL_28795.
- L-Proline [extracellular space] + Na+ [extracellular space] <-> L-Proline [cytosol] + Na+ [cytosol]. Na+/Proline-L symporter, encoded by OCPOBL_23720 or OCPOBL_28285.
- L-Proline [extracellular space] + H+ [extracellular space] <-> H+ [cytosol] + L-Proline [cytosol]. L-proline transport in via proton symport, encoded by OCPOBL_23720 or OCPOBL_28285.
- H+ [extracellular space] + L-Proline [periplasm] <-> H+ [cytosol] + L-Proline [cytosol]. transport of l-proline [extraorganism-cytosol](secondary symport), encoded by OCPOBL_23720 or OCPOBL_28285.
- H2O [cytosol] + ATP [cytosol] + Xylose [extracellular space] -> Phosphate [cytosol] + H+ [cytosol] + ADP [cytosol] + Xylose [cytosol]. D-xylose transport via ABC system, encoded by OCPOBL_00525 or OCPOBL_01095 or OCPOBL_16585 or OCPOBL_25915.
- Xylose [extracellular space] + H+ [extracellular space] <-> H+ [cytosol] + Xylose [cytosol]. D-xylose transport in via proton symport, encoded by OCPOBL_27175.
- H2O [cytosol] + ATP [cytosol] + L-Valine [extracellular space] -> Phosphate [cytosol] + H+ [cytosol] + ADP [cytosol] + L-Valine [cytosol]. nonpolar-amino-acid-transporting ATPase (EC 3.6.3.22), encoded by OCPOBL_03790 or OCPOBL_16820.
- H2O [cytosol] + ATP [cytosol] + L-Threonine [extracellular space] -> Phosphate [cytosol] + H+ [cytosol] + ADP [cytosol] + L-Threonine [cytosol]. ATP phosphohydrolase (polar-amino-acid-importing) (EC 3.6.3.21), encoded by OCPOBL_03790 or OCPOBL_16820.
- H2O [cytosol] + ATP [cytosol] + Taurine [extracellular space] -> Phosphate [cytosol] + H+ [cytosol] + ADP [cytosol] + Taurine [cytosol]. ATP phosphohydrolase (taurine-importing) (EC 3.6.3.36, 3.A.1.17.-), encoded by OCPOBL_06980 or OCPOBL_11000.
- Taurine [extracellular space] + H+ [extracellular space] <-> H+ [cytosol] + Taurine [cytosol]. Taurine transport via proton symport, encoded by OCPOBL_06660 or OCPOBL_26925.
- H2O [cytosol] + ATP [cytosol] + Spermidine [extracellular space] -> Phosphate [cytosol] + H+ [cytosol] + ADP [cytosol] + Spermidine [cytosol]. spermidine transport via ABC system (EC 3.6.3.31), encoded by OCPOBL_04110 or OCPOBL_28795.
- H2O [cytosol] + ATP [cytosol] + H2S2O3 [extracellular space] -> Phosphate [cytosol] + H+ [cytosol] + ADP [cytosol] + H2S2O3 [cytosol]. thiosulfate transport via ABC system (EC 3.6.3.25, 7.3.2.d), encoded by OCPOBL_28795.
- H2O [cytosol] + ATP [cytosol] + Thiamin [extracellular space] -> Phosphate [cytosol] + H+ [cytosol] + ADP [cytosol] + Thiamin [cytosol]. thiamine transport via ABC system (EC 7.6.2.p), encoded by OCPOBL_04110 or OCPOBL_11000 or OCPOBL_19875.
- Thiamin [extracellular space] + H+ [extracellular space] <-> H+ [cytosol] + Thiamin [cytosol]. Thiamine transporter, encoded by OCPOBL_03220 or OCPOBL_11165.
- H2O [cytosol] + ATP [cytosol] + L-Isoleucine [extracellular space] -> Phosphate [cytosol] + H+ [cytosol] + ADP [cytosol] + L-Isoleucine [cytosol]. nonpolar-amino-acid-transporting ATPase (EC 3.6.3.22), encoded by OCPOBL_16820.
- H2O [cytosol] + ATP [cytosol] + BET [extracellular space] -> Phosphate [cytosol] + H+ [cytosol] + ADP [cytosol] + BET [cytosol]. Glycine betaine transport via ABC system (EC 3.A.1.12.-), encoded by OCPOBL_04110 or OCPOBL_04725 or OCPOBL_28195 or OCPOBL_28795.
- BET [extracellular space] + H+ [extracellular space] <-> H+ [cytosol] + BET [cytosol]. Glycine betaine transport via proton symport, reversible (EC 2.A.1.6.-), encoded by OCPOBL_26070 or OCPOBL_28285.
- H+ [extracellular space] + BET [periplasm] <-> H+ [cytosol] + BET [cytosol]. transport of betaine [extraorganism-cytosol](secondary symport), encoded by OCPOBL_26070 or OCPOBL_28285.
- H+ [extracellular space] + Uracil [extracellular space] <-> H+ [cytosol] + Uracil [cytosol]. Uracil permease (EC 2.A.40.-.-), encoded by OCPOBL_12735.
- H+ [extracellular space] + Uracil [periplasm] <-> H+ [cytosol] + Uracil [cytosol]. transport of uracil [extraorganism-cytosol](secondary symport), encoded by OCPOBL_12735.
- H+ [extracellular space] + Cytidine [extracellular space] <-> H+ [cytosol] + Cytidine [cytosol]. Transport of cytidine, extracellular, encoded by OCPOBL_01095.
- Cytidine [extracellular space] + Na+ [extracellular space] <-> Cytidine [cytosol] + Na+ [cytosol]. cytidine transport in via sodium symport, encoded by OCPOBL_01095.
- H+ [extracellular space] + XAN [extracellular space] <-> H+ [cytosol] + XAN [cytosol]. Xanthine ion-coupled transport (EC 2.A.40.-.-), encoded by OCPOBL_14285 or OCPOBL_18705.
- H+ [extracellular space] + XAN [periplasm] <-> H+ [cytosol] + XAN [cytosol]. transport of xanthine [extraorganism-cytosol](secondary symport), encoded by OCPOBL_14285 or OCPOBL_18705.
- H+ [extracellular space] + Guanosine [extracellular space] <-> H+ [cytosol] + Guanosine [cytosol]. Guanosine ion-coupled transport, encoded by OCPOBL_20405.
- H+ [extracellular space] + Guanosine [periplasm] <-> H+ [cytosol] + Guanosine [cytosol]. transport of guanosine [extraorganism-cytosol](secondary symport), encoded by OCPOBL_20405.
- L-Malate [extracellular space] + 2 Na+ [extracellular space] <-> L-Malate [cytosol] + 2 Na+ [cytosol]. Na+/malate symporter, encoded by OCPOBL_03245 or OCPOBL_26890 or OCPOBL_26925.
- 2 H+ [extracellular space] + L-Malate [extracellular space] <-> 2 H+ [cytosol] + L-Malate [cytosol]. Maltose permease MAL31 (EC 2.A.56.-.-), encoded by OCPOBL_03245 or OCPOBL_26890 or OCPOBL_26925.
- H+ [extracellular space] + L-Malate [periplasm] <-> H+ [cytosol] + L-Malate [cytosol]. transport of malate [extraorganism-cytosol](secondary symport) TDT family, encoded by OCPOBL_03245 or OCPOBL_26890 or OCPOBL_26925.
- Phosphate [extracellular space] + 2 Na+ [extracellular space] <-> Phosphate [cytosol] + 2 Na+ [cytosol]. phosphate Na+ symporter, no gene assigned.
- 3 H+ [extracellular space] + Citrate [extracellular space] <-> 3 H+ [cytosol] + Citrate [cytosol]. Transport of citrate, extracellular (EC 2.A.1.6.-), encoded by OCPOBL_04400 or OCPOBL_10885.
- H+ [extracellular space] + Citrate [periplasm] <-> H+ [cytosol] + Citrate [cytosol]. transport of citrate [extraorganism-cytosol](secondary symport), encoded by OCPOBL_04400 or OCPOBL_10885.
- Na+ [extracellular space] + L-Alanine [extracellular space] <-> L-Alanine [cytosol] + Na+ [cytosol]. Alanine-Sodium symporter, encoded by OCPOBL_01045 or OCPOBL_06085 or OCPOBL_15090 or OCPOBL_24315.
- H+ [extracellular space] + L-Alanine [extracellular space] <-> H+ [cytosol] + L-Alanine [cytosol]. L-alanine transport in via proton symport, encoded by OCPOBL_01045 or OCPOBL_06085 or OCPOBL_15090 or OCPOBL_24315.
- H2O [cytosol] + ATP [cytosol] + BIOT [extracellular space] -> Phosphate [cytosol] + H+ [cytosol] + ADP [cytosol] + BIOT [cytosol]. Biotin ABC transporter, encoded by OCPOBL_12170.
- Phosphate [extracellular space] + 2 H+ [extracellular space] <-> Phosphate [cytosol] + 2 H+ [cytosol]. Inorganic phosphate transporter (EC 2.A.20.-.-), no gene assigned.
- H+ [extracellular space] + Inosine [extracellular space] <-> H+ [cytosol] + Inosine [cytosol]. INSt2r, encoded by OCPOBL_01095.
- H+ [extracellular space] + Inosine [periplasm] <-> H+ [cytosol] + Inosine [cytosol]. transport of inosine [extraorganism-cytosol](secondary symport), encoded by OCPOBL_01095.
- H+ [extracellular space] + Adenosine [extracellular space] <-> H+ [cytosol] + Adenosine [cytosol]. ADNt2r, encoded by OCPOBL_01095.
- H+ [extracellular space] + Adenosine [periplasm] <-> H+ [cytosol] + Adenosine [cytosol]. transport of adenosine [extraorganism-cytosol](secondary symport), encoded by OCPOBL_01095.
- NH3 [extracellular space] <-> NH3 [cytosol]. Ammonia transport via diffusion, encoded by OCPOBL_18955.
- H+ [extracellular space] + Pyruvate [extracellular space] <-> H+ [cytosol] + Pyruvate [cytosol]. pyruvate reversible transport via proton symport, encoded by OCPOBL_21555 or OCPOBL_21640.
- H+ [extracellular space] + Neu5Ac [extracellular space] <-> H+ [cytosol] + Neu5Ac [cytosol]. N-acetylneuraminate proton symport, encoded by OCPOBL_19810.
- H+ [extracellular space] + Acetate [extracellular space] <-> H+ [cytosol] + Acetate [cytosol]. acetate reversible transport via proton symport (EC 2.A.1.13.-), encoded by OCPOBL_26925.
- Na+ [extracellular space] + Acetate [extracellular space] <-> Acetate [cytosol] + Na+ [cytosol]. Na+/Acetate symport (periplasm), encoded by OCPOBL_26925.
- Phosphoenolpyruvate [cytosol] + CELB [extracellular space] -> Pyruvate [cytosol] + cellobiose 6-phoshate [cytosol]. cellobiose transport via PEP:Pyr PTS, encoded by OCPOBL_11040.
- Phosphoenolpyruvate [cytosol] + D-Fructose [extracellular space] -> Pyruvate [cytosol] + D-fructose-1-phosphate [cytosol]. D-fructose transport via PEP:Pyr PTS, encoded by OCPOBL_17670 or OCPOBL_17680.
- H+ [extracellular space] + GABA [extracellular space] <-> H+ [cytosol] + GABA [cytosol]. Proline-specific permease, encoded by OCPOBL_25650 or OCPOBL_26070.
- H+ [extracellular space] + GABA [periplasm] <-> H+ [cytosol] + GABA [cytosol]. transport of 4-aminobutyrate [extraorganism-cytosol](secondary symport), encoded by OCPOBL_25650 or OCPOBL_26070.
- Phosphoenolpyruvate [cytosol] + GLUM [extracellular space] -> Pyruvate [cytosol] + D-Glucosamine phosphate [cytosol]. D-glucosamine transport via PEP:Pyr PTS, encoded by OCPOBL_11040.
- H2O [cytosol] + ATP [cytosol] + gamma-butyrobetaine [extracellular space] -> Phosphate [cytosol] + H+ [cytosol] + ADP [cytosol] + gamma-butyrobetaine [cytosol]. gamma-butyrobetaine transport in via ABC system, encoded by OCPOBL_28285.
- H+ [extracellular space] + GLCN [extracellular space] <-> H+ [cytosol] + GLCN [cytosol]. D-gluconate transport via proton symport, reversible, encoded by OCPOBL_03245 or OCPOBL_18325.
- D-Glucose [extracellular space] + H+ [extracellular space] -> H+ [cytosol] + D-Glucose [cytosol]. D-glucose transport in via proton symport, encoded by OCPOBL_19810.
- Glycine [extracellular space] + H+ [extracellular space] <-> H+ [cytosol] + Glycine [cytosol]. glycine transport in/out via proton symport (EC 2.A.3.1.-), encoded by OCPOBL_01045 or OCPOBL_06085 or OCPOBL_26070 or OCPOBL_28285.
- Glycine [extracellular space] + Na+ [extracellular space] <-> Glycine [cytosol] + Na+ [cytosol]. glycine transport in via sodium symport (periplasm), encoded by OCPOBL_01045 or OCPOBL_06085 or OCPOBL_26070 or OCPOBL_28285.
- H+ [extracellular space] + L-Inositol [extracellular space] <-> H+ [cytosol] + L-Inositol [cytosol]. Myo-inositol transporter 1, encoded by OCPOBL_19810.
- Na+ [extracellular space] + L-Inositol [extracellular space] <-> L-Inositol [cytosol] + Na+ [cytosol]. Na+/myo-inositol symporter (periplasm), encoded by OCPOBL_19810.
- H+ [cytosol] + K+ [extracellular space] <-> H+ [extracellular space] + K+ [cytosol]. potassium irreversible transport via proton symporter (EC 2.A.37.-.-), encoded by OCPOBL_04770 or OCPOBL_11080 or OCPOBL_13935 or OCPOBL_14590 or OCPOBL_20375 or OCPOBL_26925 or OCPOBL_28285.
- Phosphoenolpyruvate [cytosol] + D-Mannitol [extracellular space] -> Pyruvate [cytosol] + D-mannitol-1-phosphate [cytosol]. mannitol transport via PEP:Pyr PTS, encoded by OCPOBL_17680.
- H2O [cytosol] + ATP [cytosol] + Na+ [cytosol] -> Phosphate [cytosol] + H+ [cytosol] + ADP [cytosol] + Na+ [extracellular space]. Na(+)-transporting ATPase (EC 3.6.3.7, 7.2.2.1, 7.2.2.3), encoded by OCPOBL_03660 or OCPOBL_06160 or OCPOBL_06165 or OCPOBL_06230 or OCPOBL_09845 or OCPOBL_16515 or OCPOBL_17935 or OCPOBL_21770 or OCPOBL_25865 or OCPOBL_28795.
- H+ [extracellular space] + Propionate [extracellular space] <-> H+ [cytosol] + Propionate [cytosol]. propionate transp or t in via proton symp or t (EC 2.A.20.-.-), encoded by OCPOBL_18325.
- Na+ [extracellular space] + Propionate [extracellular space] <-> Propionate [cytosol] + Na+ [cytosol]. Na+/Propionate symporter (periplasm), encoded by OCPOBL_18325.
- H2O [cytosol] + ATP [cytosol] + PPi [extracellular space] -> PPi [cytosol] + Phosphate [cytosol] + H+ [cytosol] + ADP [cytosol]. diphosphate transport in via ABC system, encoded by OCPOBL_03660.
- H+ [extracellular space] + Melitose [extracellular space] <-> H+ [cytosol] + Melitose [cytosol]. Raffinose transport in via proton symport, encoded by OCPOBL_00570.
- H+ [extracellular space] + L-Rhamnose [extracellular space] <-> H+ [cytosol] + L-Rhamnose [cytosol]. L-rhamnose transport via proton symport, encoded by OCPOBL_28170.
- H+ [extracellular space] + L-Tryptophan [extracellular space] <-> H+ [cytosol] + L-Tryptophan [cytosol]. L-tryptophan transport in via proton symport (EC 2.A.3.1.-), encoded by OCPOBL_26070.
- H+ [extracellular space] + Xanthosine [extracellular space] <-> H+ [cytosol] + Xanthosine [cytosol]. Xanthosine transport via proton symport, encoded by OCPOBL_01095.
- H+ [extracellular space] + 2-keto-3-deoxygluconate [extracellular space] <-> H+ [cytosol] + 2-keto-3-deoxygluconate [cytosol]. 2-dehydro-3-deoxy-D-gluconate transport via proton symport, reversible, encoded by OCPOBL_13290.
- H+ [extracellular space] + Butyrate [extracellular space] <-> H+ [cytosol] + Butyrate [cytosol]. Butyrate transport via proton symport, reversible, encoded by OCPOBL_18325.
- H+ [extracellular space] + L-Fucose [extracellular space] <-> H+ [cytosol] + L-Fucose [cytosol]. L-fucose transport via proton symport, encoded by OCPOBL_16585.
- H2O [cytosol] + ATP [cytosol] + L-Alanine [extracellular space] -> Phosphate [cytosol] + H+ [cytosol] + ADP [cytosol] + L-Alanine [cytosol]. L-alanine transport via ABC system (periplasm) (EC 3.6.3.22), encoded by OCPOBL_03790 or OCPOBL_11170 or OCPOBL_11175 or OCPOBL_16820 or OCPOBL_28795.
- H+ [cytosol] + 2 Cl- [extracellular space] <-> H+ [extracellular space] + 2 Cl- [cytosol]. Chloride/proton antiport, encoded by OCPOBL_03220 or OCPOBL_04400 or OCPOBL_06465 or OCPOBL_10885 or OCPOBL_11165 or OCPOBL_16460 or OCPOBL_26070.
- H+ [extracellular space] + Carnitine [extracellular space] <-> H+ [cytosol] + Carnitine [cytosol]. L-carnitine outward transport (H+ antiport), encoded by OCPOBL_28285.
- H+ [extracellular space] + Carnitine [periplasm] <-> H+ [cytosol] + Carnitine [cytosol]. transport of l-carnitine [extraorganism-cytosol](secondary symport), encoded by OCPOBL_28285.
- H+ [extracellular space] + Cyanate [extracellular space] <-> H+ [cytosol] + Cyanate [cytosol]. Cyanate transport via proton symport (periplasm), encoded by OCPOBL_18190.
- H+ [extracellular space] + Deoxyguanosine [extracellular space] <-> H+ [cytosol] + Deoxyguanosine [cytosol]. deoxyguanosine transport in via proton symport (periplasm), encoded by OCPOBL_01095.
- H+ [extracellular space] + D-Lactate [extracellular space] <-> H+ [cytosol] + D-Lactate [cytosol]. D-lactate transport via proton symport (periplasm), encoded by OCPOBL_26890.
- H+ [extracellular space] + D-Lactate [periplasm] <-> H+ [cytosol] + D-Lactate [cytosol]. transport of d-lactate [extraorganism-cytosol](secondary symport), encoded by OCPOBL_26890.
- Phosphoenolpyruvate [cytosol] + D-Fructose [extracellular space] -> Pyruvate [cytosol] + D-fructose-6-phosphate [cytosol]. Fructose transport via PEP:Pyr PTS (f6p generating) (periplasm), encoded by OCPOBL_17670 or OCPOBL_17680.
- H+ [extracellular space] + D-Galactonate [extracellular space] <-> H+ [cytosol] + D-Galactonate [cytosol]. D-galactonate transport via proton symport (periplasm), encoded by OCPOBL_03245.
- H2O [cytosol] + ATP [cytosol] + Hg2+ [cytosol] -> Phosphate [cytosol] + H+ [cytosol] + ADP [cytosol] + Hg2+ [extracellular space]. Mercury (Hg+2) ABC transporter (periplasm), encoded by OCPOBL_13920 or OCPOBL_17085.
- H2O [cytosol] + ATP [cytosol] + K+ [extracellular space] -> Phosphate [cytosol] + H+ [cytosol] + ADP [cytosol] + K+ [cytosol]. K(+)-importing ATPase (EC 3.6.3.10, 3.6.3.12, 7.2.2.d), encoded by OCPOBL_14135 or OCPOBL_17935 or OCPOBL_21770 or OCPOBL_26625.
- H2O [cytosol] + ATP [cytosol] + Maltotetraose [extracellular space] -> Phosphate [cytosol] + H+ [cytosol] + ADP [cytosol] + Maltotetraose [cytosol]. maltotetraose transport via ABC system (periplasm) (EC 3.6.3.18, 7.5.2.1), encoded by OCPOBL_16585.
- H2O [cytosol] + ATP [cytosol] + Mg [extracellular space] -> Phosphate [cytosol] + H+ [cytosol] + ADP [cytosol] + Mg [cytosol]. Mg2+-importing ATPase (EC 3.6.3.2, 7.2.2.m), encoded by OCPOBL_17935 or OCPOBL_21770 or OCPOBL_26625.
- Maltose [extracellular space] + H+ [extracellular space] <-> H+ [cytosol] + Maltose [cytosol]. maltose transport in via proton symport, encoded by OCPOBL_02305 or OCPOBL_04110 or OCPOBL_09780 or OCPOBL_10250 or OCPOBL_16585 or OCPOBL_20000.
- H2O [cytosol] + ATP [cytosol] + Pb [cytosol] -> Phosphate [cytosol] + H+ [cytosol] + ADP [cytosol] + Pb [extracellular space]. Lead (Pb+2) ABC transporter, encoded by OCPOBL_13920 or OCPOBL_17075 or OCPOBL_17085.
- H2O [cytosol] + ATP [cytosol] + K+ [extracellular space] -> Phosphate [cytosol] + ADP [cytosol] + H+ [extracellular space] + K+ [cytosol]. H+/K+ gastric/non-gastric P-ATPase and ABC ATPase, encoded by OCPOBL_14135 or OCPOBL_17935 or OCPOBL_21770 or OCPOBL_26625.
- H2O [cytosol] + ATP [cytosol] + Na+ [cytosol] + K+ [extracellular space] -> Phosphate [cytosol] + H+ [cytosol] + ADP [cytosol] + Na+ [extracellular space] + K+ [cytosol]. Na+/K+-exchanging ATPase, encoded by OCPOBL_14135 or OCPOBL_17935 or OCPOBL_21770 or OCPOBL_26625.
- Na+ [extracellular space] + K+ [cytosol] <-> Na+ [cytosol] + K+ [extracellular space]. potassium sodium antiporter, encoded by OCPOBL_04770 or OCPOBL_11080 or OCPOBL_13935 or OCPOBL_14590 or OCPOBL_20375 or OCPOBL_26925 or OCPOBL_28285.
- H2O [cytosol] + ATP [cytosol] + D-Arabinose [extracellular space] -> Phosphate [cytosol] + H+ [cytosol] + ADP [cytosol] + D-Arabinose [cytosol]. L-arabinose transport via ABC system, encoded by OCPOBL_00525 or OCPOBL_01095 or OCPOBL_16585 or OCPOBL_25915.